Brevundimonas-naejangsanensis (paromita98/RECONSTRUCTION-OF-GENOME-SCALE-METABOLIC-MODEL): L-tryptophan degradation VIII (to tryptophol)
Organism: Brevundimonas naejangsanensis
3 reactions and 1 gene.

1. L-Tryptophan:2-oxoglutarate aminotransferase (rxn00483_c0), EC 2.6.1.1, 2.6.1.57, 2.6.1.27
   2-Oxoglutarate + L-Tryptophan <-> L-Glutamate + Indolepyruvate  (cytosol)
   Genes: NZ_CP032707_1_2413705_2412515

2. 5-Hydroxy-L-tryptophan:2-oxoglutarate aminotransferase (rxn01947_c0), EC 2.6.1.1, 2.6.1.57, 2.6.1.27
   2-Oxoglutarate + 5-Hydroxy-L-tryptophan <-> L-Glutamate + 5-Hydroxyindolepyruvate  (cytosol)
   Genes: NZ_CP032707_1_2413705_2412515

3. 3-(indol-3-yl)pyruvate carboxy-lyase [(2-indol-3-yl)acetaldehyde-forming] (rxn01450_c0), EC 4.1.1.43
   H+ + Indolepyruvate -> CO2 + Indoleacetaldehyde  (cytosol)